Selenocompound metabolism in [Clostridium] sp. CAG:448 (metagenomic species pangenome msp_0540)
Subsystem of Gut microbiome atlas model msp_0540, a genome-scale metabolic model of [Clostridium] sp. CAG:448 (metagenomic species pangenome msp_0540). It holds 3 reactions.
The model file names no subsystems; reactions are grouped by the subsystem or pathway that their identifiers have in BiGG, VMH, KEGG or MetaCyc, so a group may be only a fragment of its pathway.

reaction | equation | compartment | EC | gene rule | PMID
Selenomethionine methanethiol-lyase (deaminating) | H2O + Selenomethionine <=> NH3 + 2-Oxobutyrate + Methaneselenol | cytosol | 4.4.1.11 | - | -
Selenocystathionine L-homocysteine-lyase (deaminating) | H2O + Selenocystathionine => NH3 + Pyruvate + Selenohomocysteine | cytosol | 4.4.1.8 | - | -
Hydrogen selenide:NADP+ oxidoreductase | 3 NADPH + 3 H+ + Selenite => 3 H2O + 3 NADP + Selenide | cytosol | 1.8.1.- | - | -